One subsystem of Path2Models BMID000000140849, a genome-scale metabolic model of Alicyclobacillus acidocaldarius (strain Tc-4-1): 24 reactions and 27 genes.
The model assigns no subsystems; reactions are grouped by the KEGG pathway of their KEGG reaction, so a group may be only a fragment of its pathway. Arrows are two-way because the pipeline did not curate directions.

reaction | equation | compartment | EC | gene rule | PMID
10-Formyltetrahydrofolate:L-methionyl-tRNA N-formyltransferase | (6S)-5,6,7,8-tetrahydrofolate + N-formylmethionyl-tRNA(fMet) <-> 10-formyltetrahydrofolate(2-) + Met-tRNA(Met) | intracellular | 2.1.2.9 | TC41_1249 | -
L-Methionine:tRNAMet ligase (AMP-forming) | H(+) + diphosphate(3-) + AMP + Met-tRNA(Met) <-> ATP + L-methionine zwitterion + tRNA(Met) | intracellular | 6.1.1.10 | TC41_0168 | -
L-Cysteine:tRNA(Cys) ligase (AMP-forming) | H(+) + ATP + L-cysteine zwitterion + tRNA(Cys) <-> diphosphate(3-) + AMP + L-cysteinyl-tRNA(Cys) | intracellular | 6.1.1.16 | TC41_3062 | -
L-glutamate:tRNA(Glu) ligase (AMP-forming) | ATP + L-glutamate + tRNA(Glu) <-> diphosphate(3-) + AMP + L-glutamyl-tRNA(Glu) | intracellular | 6.1.1.17, 6.1.1.24 | TC41_0875 or TC41_1964 or TC41_3063 | -
Glu-tRNA(Gln):L-glutamine amido-ligase(ADP-forming) | H2O + ATP + L-glutamine zwitterion + L-glutamyl-tRNA(Glu) <-> 2 H(+) + ADP + L-glutamate + Gln-tRNA(Gln) + phosphate | intracellular | 6.3.5.7 | TC41_0655 or TC41_0656 or TC41_0657 or TC41_1263 | -
L-Glutamate:tRNA(Gln) ligase (AMP-forming) | H(+) + ATP + tRNA(Gln) + L-glutamate <-> diphosphate(3-) + AMP + L-glutamyl-tRNA(Glu) | intracellular | 6.1.1.24 | TC41_3063 | -
L-Isoleucine:tRNA(Ile) ligase (AMP-forming) | H(+) + diphosphate(3-) + AMP + L-isoleucyl-tRNA(Ile) <-> L-isoleucine zwitterion + ATP + tRNA(Ile) | intracellular | 6.1.1.5 | TC41_2661 | -
L-Asparagine:tRNA(Asn) ligase (AMP-forming) | H(+) + diphosphate(3-) + AMP + Asn-tRNA(Asn) <-> L-asparagine zwitterion + ATP + tRNA(Asn) | intracellular | 6.1.1.22 | TC41_1534 | -
L-Histidine:tRNA(His) ligase (AMP-forming) | H(+) + diphosphate(3-) + AMP + L-histidyl-tRNA(His) <-> L-histidine zwitterion + ATP + tRNA(His) | intracellular | 6.1.1.21 | TC41_2157 | -
L-Phenylalanine:tRNA(Ala) ligase (AMP-forming) | H(+) + diphosphate(3-) + AMP + L-phenylalanyl-tRNA(Phe) <-> ATP + tRNA(Phe) + L-phenylalanine | intracellular | 6.1.1.20 | TC41_2250 or TC41_2251 | -
L-Arginine:tRNA(Arg) ligase (AMP-forming) | 2 H(+) + diphosphate(3-) + AMP + Arg-tRNA(Arg) <-> ATP + L-argininium(1+) + tRNA(Arg) | intracellular | 6.1.1.19 | TC41_0541 | -
glycine:tRNA(Gly) ligase (AMP-forming) | H(+) + diphosphate(3-) + AMP + glycyl-tRNA(Gly) <-> glycine + ATP + tRNA(Gly) | intracellular | 6.1.1.14 | TC41_1474 | -
L-Aspartate:tRNA(Asp) ligase (AMP-forming) | ATP + L-aspartate(1-) + tRNA(Asp) <-> diphosphate(3-) + AMP + L-aspartyl-tRNA(Asn) | intracellular | 6.1.1.12, 6.1.1.23 | TC41_2156 | -
Asp-tRNA(Asn):L-glutamine amido-ligase (ADP-forming) | H2O + ATP + L-glutamine zwitterion + L-aspartyl-tRNA(Asn) <-> 2 H(+) + ADP + L-glutamate + Asn-tRNA(Asn) + phosphate | intracellular | 6.3.5.6 | TC41_0655 or TC41_0656 or TC41_0657 or TC41_1263 | -
L-Serine:tRNA(Ser) ligase (AMP-forming) | H(+) + diphosphate(3-) + AMP + L-seryl-tRNA(Ser) <-> ATP + L-serine + tRNA(Ser) | intracellular | 6.1.1.11 | TC41_0017 | -
L-serine:tRNASec ligase (AMP-forming) | H(+) + ATP + L-serine + tRNA(Sec) <-> diphosphate(3-) + AMP + L-seryl-tRNA(Sec) | intracellular | 6.1.1.11 | TC41_0017 | -
L-Valine:tRNAVal ligase (AMP-forming) | H(+) + diphosphate(3-) + AMP + L-valyl-tRNA(Val) <-> L-valine zwitterion + ATP + tRNA(Val) | intracellular | 6.1.1.9 | TC41_1927 | -
L-Alanine:tRNA(Ala) ligase (AMP-forming) | H(+) + diphosphate(3-) + AMP + Ala-tRNA(Ala) <-> ATP + L-alanine zwitterion + tRNA(Ala) | intracellular | 6.1.1.7 | TC41_2141 | -
L-Lysine:tRNALys ligase (AMP-forming) | H(+) + ATP + L-lysinium(1+) + MNXM95609 <-> diphosphate(3-) + AMP + L-lysyl-tRNA(Lys) | intracellular | 6.1.1.6 | TC41_0274 | -
L-Leucine:tRNA(Leu) ligase (AMP-forming) | H(+) + diphosphate(3-) + AMP + Leu-tRNA(Leu) <-> L-leucine zwitterion + ATP + tRNA(Leu) | intracellular | 6.1.1.4 | TC41_0555 | -
L-Threonine:tRNA(Thr) ligase (AMP-forming) | H(+) + diphosphate(3-) + AMP + L-threonyl-tRNA(Thr) <-> L-threonine zwitterion + ATP + tRNA(Thr) | intracellular | 6.1.1.3 | TC41_2299 | -
L-Tryptophan -tRNA(Trp) ligase (AMP-forming) | H(+) + diphosphate(3-) + AMP + L-tryptophyl-tRNA(Trp) <-> ATP + tRNA(Trp) + L-tryptophan zwitterion | intracellular | 6.1.1.2 | TC41_2635 | -
L-Tyrosine:tRNA(Tyr) ligase (AMP-forming) | H(+) + diphosphate(3-) + AMP + L-tyrosyl-tRNA(Tyr) <-> ATP + L-tyrosine zwitterion + tRNA(Tyr) | intracellular | 6.1.1.1 | TC41_2243 | -
L-proline:tRNA(Pro) ligase (AMP-forming) | H(+) + diphosphate(3-) + AMP + L-prolyl-tRNA(Pro) <-> L-proline + ATP + tRNA(Pro) | intracellular | 6.1.1.15 | TC41_2679 | -

Subsystem: Aminoacyl-tRNA biosynthesis